ModelinRefCondition_3mob_c (bgoli/cbmpy-dev): Anaplerotic Reactions
Organism: an organism or community that the file does not name
3 reactions.
The model file names no subsystems; reactions are grouped by the subsystem or pathway that their identifiers have in BiGG, VMH, KEGG or MetaCyc, so a group may be only a fragment of its pathway.

1. phosphoenolpyruvate carboxylase, EC 4.1.1.31
   CO2 + H2O + Phosphoenolpyruvate → H+ + Phosphate + Oxaloacetate  (cytosol)

2. inorganic diphosphatase, EC 3.6.1.1
   H2O + Diphosphate → H+ + 2 Phosphate  (cytosol)

3. malic enzyme (NAD), EC 1.1.1.38, 1.1.1.39
   NADP+ + L-Malate → CO2 + NADPH + Pyruvate  (cytosol)